Cardiolipin Biosynthesis CL(22:5(7Z,10Z,13Z,16Z,19Z)/20:2(11Z,14Z)/18:4(6Z,9Z,12Z,15Z)/18:2(9Z,12Z)) (SMP0713800)

Organism: Rattus norvegicus
Category: Metabolite Pathway / Metabolic

Description:
Cardiolipin (CL) is an important component of the inner mitochondrial membrane where it constitutes about 20% of the total lipid composition. It is essential for the optimal function of numerous enzymes that are involved in mitochondrial energy metabolism (Wikipedia). Cardiolipin biosynthesis occurs mainly in the mitochondria, but there also exists an alternative synthesis route for CDP-diacylglycerol that takes place in the endoplasmic reticulum. This second route may supplement this pathway. All membrane-localized enzymes are coloured dark green in the image. First, dihydroxyacetone phosphate (or glycerone phosphate) from glycolysis is used by the cytosolic enzyme glycerol-3-phosphate dehydrogenase [NAD(+)] to synthesize sn-glycerol 3-phosphate. Second, the mitochondrial outer membrane enzyme glycerol-3-phosphate acyltransferase esterifies an acyl-group to the sn-1 position of sn-glycerol 3-phosphate to form 1-acyl-sn-glycerol 3-phosphate (lysophosphatidic acid or LPA). Third, the enzyme 1-acyl-sn-glycerol-3-phosphate acyltransferase converts LPA into phosphatidic acid (PA or 1,2-diacyl-sn-glycerol 3-phosphate) by esterifying an acyl-group to the sn-2 position of the glycerol backbone. PA is then transferred to the inner mitochondrial membrane to continue cardiolipin synthesis. Fourth, magnesium-dependent phosphatidate cytidylyltransferase catalyzes the conversion of PA into CDP-diacylglycerol. Fifth, CDP-diacylglycerol--glycerol-3-phosphate 3-phosphatidyltransferase synthesizes phosphatidylglycerophosphate (PGP). Sixth, phosphatidylglycerophosphatase and protein-tyrosine phosphatase dephosphorylates PGP to form phosphatidylglycerol (PG). Last, cardiolipin synthase catalyzes the synthesis of cardiolipin by transferring a phosphatidyl group from a second CDP-diacylglycerol to PG. It requires a divalent metal cation cofactor.

References:
PMID 15057822, PMID 22673903, PMID 15489334, PMID 15632090